936153.3 (emmamglass/PATHGENN): Biotin metabolism
Organism: Enterococcus faecalis 62
3 reactions and 3 genes.
The model file names no subsystems; reactions are grouped by the subsystem or pathway that their identifiers have in BiGG, VMH, KEGG or MetaCyc, so a group may be only a fragment of its pathway.
Gene identifiers with a prefix, such as efl:EF62_0299, appear to be sequence matches in KEGG and can belong to other species.

1. Biotin:CoA ligase (AMP-forming), EC 6.2.1.11, 6.3.4.10, 6.3.4.11
   BIOT + ATP → PPi + Biotinyl-5-AMP  (cytosol)
   Genes: efl:EF62_0299 or wci:WS105_0555

2. Biotinyl-5'-AMP:apo-[carboxylase] ligase (AMP-forming), EC 6.3.4.10, 6.3.4.11, 6.3.4.15
   Apo-[carboxylase] + Biotinyl-5-AMP ⇌ Holo-[carboxylase] + AMP + 2 H+  (cytosol)
   Genes: efl:EF62_0299 or wci:WS105_0555

3. 7,8-Diaminononanoate:carbon-dioxide cyclo-ligase, EC 6.3.3.3
   7-8-Diaminononanoate + ATP + CO2 → Dethiobiotin + ADP + Phosphate + 3 H+  (cytosol)
   Genes: sgl:SG1466

Genes: efl:EF62_0299, wci:WS105_0555, sgl:SG1466